EMBL GEMs Serratia marcescens subsp marcescens Db11: Anaplerotic Reactions
Organism: Serratia marcescens subsp marcescens Db11
8 reactions and 9 genes.
The model file names no subsystems; reactions are grouped by the subsystem or pathway that their identifiers have in BiGG, VMH, KEGG or MetaCyc, so a group may be only a fragment of its pathway.

- Isocitrate → Glyoxylate + Succinate in the cytosol. Isocitrate lyase (EC 4.1.3.1), encoded by WP_025304483.1.
- Acetyl-CoA + Glyoxylate + H2O → CoA + H+ + L-Malate in the cytosol. Malate synthase (EC 2.3.3.9), encoded by WP_025304484.1.
- L-Malate + NAD+ → CO2 + NADH + Pyruvate in the cytosol. Malic enzyme (NAD) (EC 1.1.1.39), encoded by WP_025302151.1.
- L-Malate + NADP+ → CO2 + NADPH + Pyruvate in the cytosol. Malic enzyme (NADP) (EC 1.1.1.40), encoded by WP_016926766.1.
- H2O + Diphosphate → H+ + 2 Phosphate in the cytosol. Inorganic diphosphatase (EC 3.6.1.1), encoded by ppa [WP_004933594_1] or WP_038628899.1 or WP_080271254.1.
- H2O + Inorganic triphosphate → H+ + Phosphate + Diphosphate in the cytosol. Inorganic triphosphatase (EC 3.6.1.25), encoded by WP_038628899.1.
- CO2 + H2O + Phosphoenolpyruvate → H+ + Oxaloacetate + Phosphate in the cytosol. Phosphoenolpyruvate carboxylase (EC 4.1.1.31), encoded by WP_025304657.1.
- ATP + Oxaloacetate → ADP + CO2 + Phosphoenolpyruvate in the cytosol. Phosphoenolpyruvate carboxykinase (EC 4.1.1.49), encoded by WP_025304549.1.